# Cardiolipin Biosynthesis CL(22:5(4Z,7Z,10Z,13Z,16Z)/18:2(9Z,12Z)/22:6(4Z,7Z,10Z,13Z,16Z,19Z)/22:5(7Z,10Z,13Z,16Z,19Z)) (SMP0029953, PW030830)

Organism: Homo sapiens
Category: Metabolite Pathway / Metabolic

## Summary
Cardiolipin (CL) is an important component of the inner mitochondrial membrane where it constitutes about 20% of the total lipid composition. It is essential for the optimal function of numerous enzymes that are involved in mitochondrial energy metabolism. (Wikipedia) Cardiolipin biosynthesis occurs mainly in the mitochondria, but there also exists an alternative synthesis route for CDP-diacylglycerol that takes place in the endoplasmic reticulum. This second route may supplement this pathway. All membrane-localized enzymes are coloured dark green in the image. First, dihydroxyacetone phosphate (or glycerone phosphate) from glycolysis is used by the cytosolic enzyme glycerol-3-phosphate dehydrogenase [NAD(+)] to synthesize sn-glycerol 3-phosphate. Second, the mitochondrial outer membrane enzyme glycerol-3-phosphate acyltransferase esterifies an acyl-group to the sn-1 position of sn-glycerol 3-phosphate to form 1-acyl-sn-glycerol 3-phosphate (lysophosphatidic acid or LPA). Third, the enzyme 1-acyl-sn-glycerol-3-phosphate acyltransferase converts LPA into phosphatidic acid (PA or 1,2-diacyl-sn-glycerol 3-phosphate) by esterifying an acyl-group to the sn-2 position of the glycerol backbone. PA is then transferred to the inner mitochondrial membrane to continue cardiolipin synthesis. Fourth, magnesium-dependent phosphatidate cytidylyltransferase catalyzes the conversion of PA into CDP-diacylglycerol. Fifth, CDP-diacylglycerol--glycerol-3-phosphate 3-phosphatidyltransferase synthesizes phosphatidylglycerophosphate (PGP). Sixth, phosphatidylglycerophosphatase and protein-tyrosine phosphatase dephosphorylates PGP to form phosphatidylglycerol (PG). Last, cardiolipin synthase catalyzes the synthesis of cardiolipin by transferring a phosphatidyl group from a second CDP-diacylglycerol to PG. It requires a divalent metal cation cofactor.

## Reactions
1. NADH + Dihydroxyacetone phosphate + Hydrogen Ion => NAD + Glycerol 3-phosphate; enzyme: Glycerol-3-phosphate dehydrogenase [NAD(+)], cytoplasmic (GPD1)
2. Osbondoyl-CoA + Glycerol 3-phosphate => Coenzyme A + LPA(22:5(4Z,7Z,10Z,13Z,16Z)/0:0); enzyme: Glycerol-3-phosphate acyltransferase 1, mitochondrial (GPAM)
3. Linoleoyl-CoA + LPA(22:5(4Z,7Z,10Z,13Z,16Z)/0:0) => PA(22:5(4Z,7Z,10Z,13Z,16Z)/18:2(9Z,12Z)) + Coenzyme A; enzyme: 1-acyl-sn-glycerol-3-phosphate acyltransferase epsilon (AGPAT5)
4. PA(22:5(4Z,7Z,10Z,13Z,16Z)/18:2(9Z,12Z)) + Cytidine triphosphate => CDP-DG(22:5(4Z,7Z,10Z,13Z,16Z)/18:2(9Z,12Z)) + Pyrophosphate; enzyme: Phosphatidate cytidylyltransferase 2 (CDS2); EC 2.7.7.41
5. CDP-DG(22:5(4Z,7Z,10Z,13Z,16Z)/18:2(9Z,12Z)) + Glycerol 3-phosphate => Cytidine monophosphate + PGP(22:5(4Z,7Z,10Z,13Z,16Z)/18:2(9Z,12Z)); enzyme: CDP-diacylglycerol--glycerol-3-phosphate 3-phosphatidyltransferase, mitochondrial (PGS1); EC 2.7.8.5
6. Water + PGP(22:5(4Z,7Z,10Z,13Z,16Z)/18:2(9Z,12Z)) => PG(22:5(4Z,7Z,10Z,13Z,16Z)/18:2(9Z,12Z)) + Phosphate; enzyme: Phosphatidylglycerophosphatase and protein-tyrosine phosphatase 1 (PTPMT1)
7. PG(22:5(4Z,7Z,10Z,13Z,16Z)/18:2(9Z,12Z)) + CDP-DG(22:6(4Z,7Z,10Z,13Z,16Z,19Z)/22:5(7Z,10Z,13Z,16Z,19Z)) => Cytidine monophosphate + CL(22:5(4Z,7Z,10Z,13Z,16Z)/18:2(9Z,12Z)/22:6(4Z,7Z,10Z,13Z,16Z,19Z)/22:5(7Z,10Z,13Z,16Z,19Z)); enzyme: Cardiolipin synthase (CRLS1)

## Linked pathways
Glycolysis via Dihydroxyacetone phosphate

## Proteins
Phosphatidate cytidylyltransferase 2 (CDS2, O95674); Cardiolipin synthase (CRLS1, Q9UJA2); CDP-diacylglycerol--glycerol-3-phosphate 3-phosphatidyltransferase, mitochondrial (PGS1, Q32NB8); Glycerol-3-phosphate acyltransferase 1, mitochondrial (GPAM, Q9HCL2); Glycerol-3-phosphate dehydrogenase [NAD(+)], cytoplasmic (GPD1, P21695); Phosphatidylglycerophosphatase and protein-tyrosine phosphatase 1 (PTPMT1, Q8WUK0); 1-acyl-sn-glycerol-3-phosphate acyltransferase epsilon (AGPAT5, Q9NUQ2)

## Metabolites
CDP-DG(22:5(4Z,7Z,10Z,13Z,16Z)/18:2(9Z,12Z)); CDP-DG(22:6(4Z,7Z,10Z,13Z,16Z,19Z)/22:5(7Z,10Z,13Z,16Z,19Z)); CL(22:5(4Z,7Z,10Z,13Z,16Z)/18:2(9Z,12Z)/22:6(4Z,7Z,10Z,13Z,16Z,19Z)/22:5(7Z,10Z,13Z,16Z,19Z)); Coenzyme A; Cytidine monophosphate; Cytidine triphosphate; Dihydroxyacetone phosphate; Glycerol 3-phosphate; Hydrogen Ion; LPA(22:5(4Z,7Z,10Z,13Z,16Z)/0:0); Linoleoyl-CoA; NAD; NADH; Osbondoyl-CoA; PA(22:5(4Z,7Z,10Z,13Z,16Z)/18:2(9Z,12Z)); PG(22:5(4Z,7Z,10Z,13Z,16Z)/18:2(9Z,12Z)); PGP(22:5(4Z,7Z,10Z,13Z,16Z)/18:2(9Z,12Z)); Phosphate; Pyrophosphate; Water

## References
PMID 16678169, PMID 21173190, PMID 22409430, PMID 18238778, PMID 16460752, PMID 24549054, PMID 7772607, PMID 14702039, PMID 17974005